One subsystem of Path2Models BMID000000142050, a genome-scale metabolic model of Corynebacterium diphtheriae (strain 241): 1 reaction and 1 gene.
The model assigns no subsystems; reactions are grouped by the KEGG pathway of their KEGG reaction, so a group may be only a fragment of its pathway. Arrows are two-way because the pipeline did not curate directions.

1. acetaldehyde:NAD+ oxidoreductase (CoA-acetylating), EC 1.2.1.10
   H(+) + NADH(2-) + acetyl-CoA(4-) ⇌ CoA + acetaldehyde + NAD(+)  (intracellular)
   Genes: MetaCyc_GHE3_2059_MONOMER
   KEGG R00228

Subsystem: Dioxin degradation